SRR9220241.asm1 (Gibbons-Lab/2021_microbiome_course_data): Cell Wall/Membrane/Envelope Metabolism
Organism: an organism or community that the file does not name
3 reactions and 2 genes.
The model file names no subsystems; reactions are grouped by the subsystem or pathway that their identifiers have in BiGG, VMH, KEGG or MetaCyc, so a group may be only a fragment of its pathway.

reaction | equation | compartment | EC | gene rule | PMID
UDP-N-acetylglucosamine diphosphorylase | N-Acetyl-D-glucosamine 1-phosphate + UTP + H+ → Diphosphate + UDP-N-acetyl-D-glucosamine | cytosol | - | k141_0_358 | -
UDP-N-acetylglucosamine 1-carboxyvinyltransferase | Phosphoenolpyruvate + UDP-N-acetyl-D-glucosamine → Phosphate + UDP-N-acetyl-3-O-(1-carboxyvinyl)-D-glucosamine | cytosol | - | k141_18_201 | -
UDP-N-acetylglucosamine-N-acetylmuramyl-(pentapeptide)pyrophosphoryl-undecaprenol N-acetylglucosamine transferase | Undecaprenyl-diphospho-N-acetylmuramoyl-L-alanyl-gamma-D-glutamyl-L-lysyl-D-alanyl-D-alanine + UDP-N-acetyl-D-glucosamine ⇌ Undecaprenyl-diphospho-N-acetylmuramoyl-(N-acetylglucosamine)-L-alanyl-gamma-D-glutamyl-L-lysyl-D-alanyl-D-alanine + UDP + H+ | cytosol | - | - | -